Stickland Reaction in an organism or community that the file does not name
Subsystem of GCF_022132425.1 (pascalaldo/bigg_models_data), a genome-scale metabolic model of an organism or community that the file does not name. It holds 3 reactions and 3 genes.
The model file names no subsystems; reactions are grouped by the subsystem or pathway that their identifiers have in BiGG, VMH, KEGG or MetaCyc, so a group may be only a fragment of its pathway.

1. D-alanine transaminase, EC 2.6.1.21
   2-Oxoglutarate + D-Alanine ⇌ D-Glutamate + Pyruvate  (cytosol)
   Genes: CLOINNGCF_022132425_13010 or CLOINNGCF_022132425_13090

2. OIVD2E
   (S)-3-Methyl-2-oxopentanoate + CoA + 4 H+ + NAD+ → CO2 + 2-methylbutanoyl-CoA + NADH  (cytosol)

3. SR5
   Glycine betaine + Phosphate + Reduced thioredoxin + H+ → Acetyl phosphate + H2O + Trimethylamine + Oxidized thioredoxin  (cytosol)
   Genes: CLOINNGCF_022132425_17705